# Riboflavin metabolism - Methanobacterium sp. BRmetb2
KEGG pathway mett00740
Organism: Methanobacterium sp. BRmetb2 (Prokaryotes > Archaea > Methanobacteriota > Methanobacterium)
Projected from a reference pathway through KEGG orthologs, so not all of it need apply to this organism.
Class: Metabolism > Metabolism of cofactors and vitamins

[Riboflavin biosynthesis, fungi, GTP => riboflavin/FMN/FAD (module M00911, partly present)]
1) GTP => 2,5-Diamino-6-(5-phospho-D-ribosylamino)pyrimidin-4(3H)-one. Reaction R00425. No gene is listed for this step.
2) 2,5-Diamino-6-(5-phospho-D-ribosylamino)pyrimidin-4(3H)-one => 2,5-Diamino-6-(5-phospho-D-ribitylamino)pyrimidin-4(3H)-one. 2,5-Diamino-6-(5-phospho-D-ribosylamino)pyrimidin-4(3H)-one + NADH + H+ <=> 2,5-Diamino-6-(5-phospho-D-ribitylamino)pyrimidin-4(3H)-one + NAD+ (R09375, EC 1.1.1.302). Catalysed by 2,5-diamino-6-(ribosylamino)-4(3H)-pyrimidinone 5'-phosphate reductase: CIT01_04545, CIT01_09480. Alternatively: 2,5-Diamino-6-(5-phospho-D-ribosylamino)pyrimidin-4(3H)-one + NADPH + H+ <=> 2,5-Diamino-6-(5-phospho-D-ribitylamino)pyrimidin-4(3H)-one + NADP+ (R09376, EC 1.1.1.302). Catalysed by 2,5-diamino-6-(ribosylamino)-4(3H)-pyrimidinone 5'-phosphate reductase: CIT01_04545, CIT01_09480.
3) 2,5-Diamino-6-(5-phospho-D-ribitylamino)pyrimidin-4(3H)-one => 5-Amino-6-(5'-phospho-D-ribitylamino)uracil. Reaction R09377. No gene is listed for this step.
4) 5-Amino-6-(5'-phospho-D-ribitylamino)uracil => 5-Amino-6-(1-D-ribitylamino)uracil. Reaction R07280. No gene is listed for this step.
5) New starting compound: D-Ribulose 5-phosphate => L-3,4-Dihydroxybutan-2-one 4-phosphate. D-Ribulose 5-phosphate <=> L-3,4-Dihydroxybutan-2-one 4-phosphate + Formate (R07281, EC 4.1.99.12). Catalysed by 3,4-dihydroxy 2-butanone 4-phosphate synthase: ribB (CIT01_05845).
6) 5-Amino-6-(1-D-ribitylamino)uracil + L-3,4-Dihydroxybutan-2-one 4-phosphate => 6,7-Dimethyl-8-(D-ribityl)lumazine. 5-Amino-6-(1-D-ribitylamino)uracil + L-3,4-Dihydroxybutan-2-one 4-phosphate <=> 6,7-Dimethyl-8-(D-ribityl)lumazine + 2 H2O + Orthophosphate (R04457, EC 2.5.1.78). Catalysed by 6,7-dimethyl-8-ribityllumazine synthase: CIT01_05320.
7) 6,7-Dimethyl-8-(D-ribityl)lumazine => Riboflavin. 2 6,7-Dimethyl-8-(D-ribityl)lumazine <=> Riboflavin + 5-Amino-6-(1-D-ribitylamino)uracil (R00066, EC 2.5.1.9). Catalysed by riboflavin synthase: CIT01_10015.
8) Riboflavin => FMN. Reaction R00549. No gene is listed for this step.
9) FMN => FAD. ATP + FMN <=> Diphosphate + FAD (R00161, EC 2.7.7.2). Catalysed by FAD synthetase: CIT01_02040.

[Further reactions]
* GTP => 2-Amino-5-formylamino-6-(5-phospho-D-ribosylamino)pyrimidin-4(3H)-one. GTP + 3 H2O <=> 2-Amino-5-formylamino-6-(5-phospho-D-ribosylamino)pyrimidin-4(3H)-one + 2 Orthophosphate (R07306, EC 3.5.4.29). Catalysed by GTP cyclohydrolase IIa: CIT01_02825.
* 2-Amino-5-formylamino-6-(5-phospho-D-ribosylamino)pyrimidin-4(3H)-one => 2,5-Diamino-6-(5-phospho-D-ribosylamino)pyrimidin-4(3H)-one. 2-Amino-5-formylamino-6-(5-phospho-D-ribosylamino)pyrimidin-4(3H)-one + H2O <=> 2,5-Diamino-6-(5-phospho-D-ribosylamino)pyrimidin-4(3H)-one + Formate (R09374, EC 3.5.1.102). Catalysed by 2-amino-5-formylamino-6-ribosylaminopyrimidin-4(3H)-one 5'-monophosphate deformylase: CIT01_00865.
* Riboflavin => FMN. CTP + Riboflavin <=> CDP + FMN (R08574, EC 2.7.1.161). Catalysed by riboflavin kinase, archaea type: CIT01_05850.
* Dimethylallyl phosphate + Reduced FMN => Prenylated FMNH2. Dimethylallyl phosphate + Reduced FMN <=> Prenylated FMNH2 + Orthophosphate (R11225, EC 2.5.1.129). Catalysed by flavin prenyltransferase: CIT01_09950.
